Tyrosine metabolism in Escherichia coli TW09109
Subsystem of AGORA2 Escherichia coli TW09109, a genome-scale metabolic model of Escherichia coli TW09109, version 2.01. It holds 5 reactions and 6 genes.

1. Arogenate dehydrogenase (NAD+) (L_AROND), EC 1.3.1.43
   L-Arogenate + NAD+ <=> CO2 + NADH + L-tyrosine  (cytosol)
   Genes: 1005520.3.3836_10_23.peg

2. 2-iminoacetate synthase (2IMZS)
   S-Adenosyl-L-methionine + NADPH + L-tyrosine <=> 5-Deoxyadenosine + H+ + Iminoglycine + L-methionine + NADP+ + p-Cresol  (cytosol)
   Genes: 1005520.3.4600.peg

3. Tyrosine Transaminase (TYRTA), EC 2.6.1.1, 2.6.1.5, 2.6.1.57, 2.6.1.9
   2-Oxoglutarate + L-tyrosine <=> 3-(4-hydroxyphenyl)pyruvate + L-glutamate  (cytosol)
   Genes: 1005520.3.1383_16_21.peg or 1005520.3.1383_16_21.peg or 1005520.3.3150_20.peg or 1005520.3.5484_16.peg

4. prephenate dehydrogenase (PPND), EC 1.3.1.12
   NAD+ + Prephenate => 3-(4-hydroxyphenyl)pyruvate + CO2 + NADH  (cytosol)
   Genes: 1005520.3.3836_10_23.peg

5. PrephenateNADP+ oxidoreductase(decarboxylating) (PPND2), EC 1.3.1.13
   NADP+ + Prephenate => 3-(4-hydroxyphenyl)pyruvate + CO2 + NADPH  (cytosol)
   Genes: ECTW09109_RS08425